De Novo Triacylglycerol Biosynthesis TG(20:0/20:0/16:0) (SMP0026227, PW027102)

Organism: Homo sapiens
Category: Metabolite Pathway / Metabolic

Reactions and transport
1. NADH + Dihydroxyacetone phosphate + Hydrogen Ion => NAD + Glycerol 3-phosphate; catalyst: Glycerol-3-phosphate dehydrogenase [NAD(+)], cytoplasmic (GPD1)
2. Eicosanoyl-CoA + Glycerol 3-phosphate => Coenzyme A + LPA(20:0/0:0); catalyst: Glycerol-3-phosphate acyltransferase 1, mitochondrial (GPAM)
3. Eicosanoyl-CoA + LPA(20:0/0:0) => Coenzyme A + PA(20:0/20:0); catalyst: 1-acyl-sn-glycerol-3-phosphate acyltransferase alpha (AGPAT1)
4. Water + PA(20:0/20:0) => DG(20:0/20:0/0:0) + Phosphate; catalyst: Phosphatidate phosphatase LPIN1 (LPIN1)
5. Palmityl-CoA + DG(20:0/20:0/0:0) => Coenzyme A + TG(20:0/20:0/16:0); catalyst: Diacylglycerol O-acyltransferase 1 (DGAT1)

Linked pathways
Glycolysis via Dihydroxyacetone phosphate

Proteins
Glycerol-3-phosphate acyltransferase 1, mitochondrial (GPAM, Q9HCL2); Glycerol-3-phosphate dehydrogenase [NAD(+)], cytoplasmic (GPD1, P21695); 1-acyl-sn-glycerol-3-phosphate acyltransferase alpha (AGPAT1, Q99943); Diacylglycerol O-acyltransferase 1 (DGAT1, O75907); Phosphatidate phosphatase LPIN1 (LPIN1, Q14693)

Metabolites
Coenzyme A; DG(20:0/20:0/0:0); Dihydroxyacetone phosphate; Eicosanoyl-CoA; Glycerol 3-phosphate; Hydrogen Ion; LPA(20:0/0:0); NAD; NADH; PA(20:0/20:0); Palmityl-CoA; Phosphate; TG(20:0/20:0/16:0); Water

Summary
A triglyceride (TG, triacylglycerol, TAG, or triacylglyceride) is an ester derived from glycerol and three fatty acids. Triglycerides are the main constituents of body fat in humans and other animals, as well as vegetable fat. They are also present in the blood to enable the bidirectional transference of adipose fat and blood glucose from the liver, and are a major component of human skin oils. (Wikipedia) De novo biosynthesis of triglycerides is also known as the phosphatidic acid pathway, and it is mainly associated with the liver and adipose tissue. All membrane-localized enzymes are coloured dark green in the image. First, dihydroxyacetone phosphate (or glycerone phosphate) from glycolysis is used by the cytosolic enzyme glycerol-3-phosphate dehydrogenase [NAD(+)] to synthesize sn-glycerol 3-phosphate. Second, the mitochondrial outer membrane enzyme glycerol-3-phosphate acyltransferase esterifies an acyl-group to the sn-1 position of sn-glycerol 3-phosphate to form 1-acyl-sn-glycerol 3-phosphate (lysophosphatidic acid or LPA). The next three steps are localized to the endoplasmic reticulum membrane. The enzyme 1-acyl-sn-glycerol-3-phosphate acyltransferase converts LPA into phosphatidic acid (1,2-diacyl-sn-glycerol 3-phosphate) by esterifying an acyl-group to the sn-2 position of the glycerol backbone. Next, magnesium-dependent phosphatidate phosphatase catalyzes the conversion of phosphatidic acid into diacylglycerol. Last, the enzyme diacylglycerol O-acyltransferase synthesizes triacylglycerol from diacylglycerol and a fatty acyl-CoA.

References
PMID 18238778, PMID 21873652, PMID 16214399, PMID 8944226, PMID 24549054, PMID 7772607, PMID 14702039, PMID 17974005